ubiquinol-8 biosynthesis (eukaryotic) in Firmicutes bacterium CAG:238
Subsystem of 1263011.0 (lanl/friendlyNets), a genome-scale metabolic model of Firmicutes bacterium CAG:238. It holds 3 reactions.
The model file names no subsystems; reactions are grouped by the subsystem or pathway that their identifiers have in BiGG, VMH, KEGG or MetaCyc, so a group may be only a fragment of its pathway.

1. RXN-9277, EC 1.14.13.-
   NADPH + O2 + H+ + 3-Octaprenyl-4-hydroxybenzoate => 3,4-dihydroxy-5-all-trans-octaprenylbenzoate + H2O + NADP  (cytosol)

2. 3-octaprenyl-4,5-dihydroxybenzoate methyltransferase, EC 2.1.1.114
   S-Adenosyl-L-methionine + 3,4-dihydroxy-5-all-trans-octaprenylbenzoate => S-Adenosyl-homocysteine + H+ + 3-(3,7,11,15,19,23-octamethyltetracosa-2,6,10,14,18,22-hexaenyl) -4-hydroxy-5-methoxy-benzoic acid  (cytosol)

3. RXN-9283, EC 4.1.1.-
   3-(3,7,11,15,19,23-octamethyltetracosa-2,6,10,14,18,22-hexaenyl) -4-hydroxy-5-methoxy-benzoic acid + H+ => CO2 + 2-Octaprenyl-6-methoxyphenol  (cytosol)